AGORA2 Escherichia coli KTE220: Tetrahydrobiopterin metabolism
Organism: Escherichia coli KTE220
3 reactions and 2 genes.

1. 6, 7-Dihydropteridine Reductase (DHPR), EC 1.5.1.34
   6,7-dihydrobiopterin + H+ + NADH -> NAD+ + 5,6,7,8-tetrahydrobiopterin  (cytosol)
   Genes: A17E_RS21920

2. GTP Cyclohydrolase I (GTPCI), EC 3.5.4.16
   GTP + H2O -> 7,8-dihydroneopterin 3-triphosphate(4-) + Formate + H+  (cytosol)
   Genes: 1181766.3.2109_1.peg

3. NADPH:6, 7-Dihydropteridine Oxidoreductase Ec:1.5.1.34 (r0398)
   6,7-dihydrobiopterin + H+ + NADPH -> NADP+ + 5,6,7,8-tetrahydrobiopterin  (cytosol)
   Genes: A17E_RS21920